One subsystem of Path2Models BMID000000141537, a genome-scale metabolic model of Penicillium chrysogenum (strain ATCC 28089 / DSM 1075 / Wisconsin 54-1255): 20 reactions and 28 genes.
The model assigns no subsystems; reactions are grouped by the KEGG pathway of their KEGG reaction, so a group may be only a fragment of its pathway. Arrows are two-way because the pipeline did not curate directions.

1. D-fructose-1,6-bisphosphate D-glyceraldehyde-3-phosphate-lyase (glycerone-phosphate-forming), EC 4.1.2.13
   D-fructofuranose 1,6-bisphosphate(4-) <=> D-glyceraldehyde 3-phosphate + glycerone phosphate  (intracellular)
   Genes: Pc18g01220 or Pc21g09930
   KEGG R01068, R01070

2. Sedoheptulose-7-phosphate:D-glyceraldehyde-3-phosphate glycolaldehyde transferase, EC 2.2.1.1
   sedoheptulose 7-phosphate(2-) + D-glyceraldehyde 3-phosphate <=> D-xylulose 5-phosphate(2-) + D-ribose 5-phosphate  (intracellular)
   Genes: Pc13g02010 or Pc13g12450 or Pc14g00180 or Pc15g01110
   KEGG R01641

3. ATP:D-ribose-5-phosphate diphosphotransferase, EC 2.7.6.1
   H(+) + AMP + 5-phosphoribosyl diphosphate <=> ATP + D-ribose 5-phosphate  (intracellular)
   Genes: Pc13g14570 or Pc20g01660 or Pc22g06960
   KEGG R01049

4. ATP:D-ribose 5-phosphotransferase, EC 2.7.1.15
   H(+) + ADP + D-ribose 5-phosphate <=> ATP + beta-D-ribose  (intracellular)
   Genes: Pc12g02790 or Pc21g15560
   KEGG R01051

5. D-ribose-5-phosphate aldose-ketose-isomerase, EC 5.3.1.20, 5.3.1.6
   D-ribulose 5-phosphate(2-) <=> D-ribose 5-phosphate  (intracellular)
   Genes: Pc21g20440 or Pc22g21440
   KEGG R01056

6. D-Ribose 1,5-phosphomutase, EC 5.4.2.2, 5.4.2.7
   alpha-D-ribose 1-phosphate(2-) <=> D-ribose 5-phosphate  (intracellular)
   Genes: Pc18g01390 or Pc20g04410
   KEGG R01057

7. D-Ribulose-5-phosphate 3-epimerase, EC 5.1.3.1
   D-xylulose 5-phosphate(2-) <=> D-ribulose 5-phosphate(2-)  (intracellular)
   Genes: Pc12g00550
   KEGG R01529

8. 6-phospho-D-gluconate:NADP+ 2-oxidoreductase (decarboxylating), EC 1.1.1.-, 1.1.1.44
   CO(2) + D-ribulose 5-phosphate(2-) + NADPH <=> 6-phosphonatooxy-D-gluconate + NADP(+)  (intracellular)
   Genes: Pc12g08920 or Pc12g10940 or Pc19g00410
   KEGG R01528

9. 6-Phospho-D-glucono-1,5-lactone lactonohydrolase, EC 3.1.1.31
   H2O + 6-O-phosphono-D-glucono-1,5-lactone <=> H(+) + 6-phosphonatooxy-D-gluconate  (intracellular)
   Genes: Pc22g25470
   KEGG R02035

10. ATP:D-Gluconate 6-phosphotransferase, EC 2.7.1.12
   H(+) + 6-phosphonatooxy-D-gluconate + ADP <=> ATP + D-gluconate  (intracellular)
   Genes: Pc22g05190
   KEGG R01737

11. D-Glucono-1,5-lactone lactonohydrolase, EC 3.1.1.17
   H2O + D-glucono-1,5-lactone <=> H(+) + D-gluconate  (intracellular)
   Genes: Pc16g12050
   KEGG R01519

12. D-glucose-6-phosphate:NADP+ 1-oxidoreductase, EC 1.1.1.49
   H(+) + 6-O-phosphono-D-glucono-1,5-lactone + NADPH <=> NADP(+) + beta-D-glucose 6-phosphate(2-)  (intracellular)
   Genes: Pc20g03330
   KEGG R00835, R02736

13. alpha-D-Glucose 6-phosphate ketol-isomerase, EC 5.1.3.15, 5.3.1.9
   alpha-D-glucose 6-phosphate(2-) <=> beta-D-glucose 6-phosphate(2-)  (intracellular)
   Genes: Pc22g19730 or Pc18g03000
   KEGG R02739

14. D-Fructose 6-phosphate:D-glyceraldehyde-3-phosphate glycolaldehyde transferase, EC 2.2.1.1
   D-xylulose 5-phosphate(2-) + D-erythrose 4-phosphate(2-) <=> D-glyceraldehyde 3-phosphate + beta-D-fructofuranose 6-phosphate(2-)  (intracellular)
   Genes: Pc13g02010 or Pc13g12450 or Pc14g00180 or Pc15g01110
   KEGG R01067, R01830

15. sedoheptulose-7-phosphate:D-glyceraldehyde-3-phosphate glyceronetransferase, EC 2.2.1.2
   D-erythrose 4-phosphate(2-) + beta-D-fructofuranose 6-phosphate(2-) <=> sedoheptulose 7-phosphate(2-) + D-glyceraldehyde 3-phosphate  (intracellular)
   Genes: Pc21g16950
   KEGG R01827, R08575

16. ATP:D-fructose-6-phosphate 1-phosphotransferase, EC 2.7.1.11
   H(+) + D-fructofuranose 1,6-bisphosphate(4-) + ADP <=> ATP + beta-D-fructofuranose 6-phosphate(2-)  (intracellular)
   Genes: Pc12g13500 or Pc22g05750
   KEGG R00756, R04779

17. D-Fructose-1,6-bisphosphate 1-phosphohydrolase, EC 3.1.3.11
   H2O + D-fructofuranose 1,6-bisphosphate(4-) <=> beta-D-fructofuranose 6-phosphate(2-) + phosphate  (intracellular)
   Genes: Pc22g05750 or Pc12g13500
   KEGG R00762, R04780

18. alpha-D-Glucose 6-phosphate ketol-isomerase, EC 5.3.1.9
   beta-D-fructofuranose 6-phosphate(2-) <=> alpha-D-glucose 6-phosphate(2-)  (intracellular)
   Genes: Pc22g19730
   KEGG R02740

19. ADP:D-fructose-6-phosphate 1-phosphotransferase, EC 2.7.1.146
   H(+) + AMP + D-fructofuranose 1,6-bisphosphate(4-) <=> ADP + beta-D-fructofuranose 6-phosphate(2-)  (intracellular)
   Genes: Pc12g13500 or Pc22g05750
   KEGG R05805, R09084

20. R02750, EC 2.7.1.15
   H(+) + 2-deoxy-D-ribofuranose 5-phosphate(2-) + ADP <=> ATP + Deoxyribose  (intracellular)
   Genes: Pc12g02790 or Pc21g15560
   KEGG R02750

Genes: Pc18g01220, Pc21g09930, Pc12g13500, Pc22g05750, Pc22g19730, Pc18g03000, Pc12g02790, Pc21g15560, Pc13g14570, Pc20g01660, Pc22g06960, Pc13g02010, Pc13g12450, Pc14g00180, Pc15g01110, Pc21g20440, Pc22g21440, Pc12g00550, Pc12g08920, Pc12g10940, Pc19g00410, Pc22g25470, Pc20g03330, Pc22g05190, Pc16g12050, Pc21g16950, Pc18g01390, Pc20g04410

Subsystem: Pentose phosphate pathway